Transport in Fusobacterium nucleatum subsp. nucleatum
Subsystem of 76856.6 (emmamglass/PATHGENN), a genome-scale metabolic model of Fusobacterium nucleatum subsp. nucleatum. It holds 32 reactions.
The model file names no subsystems; reactions are grouped by the subsystem or pathway that their identifiers have in BiGG, VMH, KEGG or MetaCyc, so a group may be only a fragment of its pathway.

1. L-isoleucine transport via diffusion (extracellular to periplasm) (rxn08747_c)
   L-Isoleucine [extracellular] → L-Isoleucine [cytosol]

2. chloride (Cl-1) transport via diffusion (extracellular to periplasm) (rxn08234_c)
   Cl- [extracellular] → Cl- [cytosol]

3. TRANS-RXN0-240.cp (rxn29122_c)
   BIOT [extracellular] → BIOT [cytosol]

4. calcium (Ca+2) transport via diffusion (extracellular to periplasm) (rxn08186_c)
   Ca2+ [extracellular] → Ca2+ [cytosol]

5. phosphate transport via diffusion (extracellular to periplasm) (rxn09121_c)
   Phosphate [extracellular] → Phosphate [cytosol]

6. L-methionine transport via diffusion (extracellular to periplasm) (rxn08920_c)
   L-Methionine [extracellular] → L-Methionine [cytosol]

7. tryptophan uptake (rxn05222_c)
   L-Tryptophan [extracellular] → L-Tryptophan [cytosol]

8. L-proline transport via diffusion (extracellular to periplasm) (rxn09193_c)
   L-Proline [extracellular] → L-Proline [cytosol]

9. Potassium uptake (rxn05206_c), EC 1.A.1.-.-
   K+ [extracellular] → K+ [cytosol]

10. Trans-Rxnbwi-115362.Ce.Maizeexp.Val_Val (rxn05245_c)
   L-Valine [extracellular] → L-Valine [cytosol]

11. Folate Transport (Plasma Membrane) (rxn29888_c)
   Folate [extracellular] → Folate [cytosol]

12. magnesium transport in/out via permease (no H+) (rxn05616_c), EC 1.A.35.-.-
   Mg [extracellular] → Mg [cytosol]

13. L-arginine transport via diffusion (extracellular to periplasm) (rxn08155_c)
   L-Arginine [extracellular] → L-Arginine [cytosol]

14. L-tyrosine transport via diffusion (extracellular to periplasm) (rxn09339_c)
   L-Tyrosine [extracellular] → L-Tyrosine [cytosol]

15. Nicotinamide Transport (rxn10867_c)
   Nicotinamide [extracellular] → Nicotinamide [cytosol]

16. Riboflavin permease (rxn05224_c)
   Riboflavin [extracellular] → Riboflavin [cytosol]

17. L-leucine transport via diffusion (extracellular to periplasm) (rxn08786_c)
   L-Leucine [extracellular] → L-Leucine [cytosol]

18. L-lysine transport via diffusion (extracellular to periplasm) (rxn08856_c)
   L-Lysine [extracellular] → L-Lysine [cytosol]

19. manganese transport in via permease (no H+) (rxn08947_c)
   Mn2+ [extracellular] → Mn2+ [cytosol]

20. cobalt (Co+2) transport via diffusion (extracellular to periplasm) (rxn08241_c)
   Co2+ [extracellular] → Co2+ [cytosol]

21. L-histidine transport via diffusion (extracellular to periplasm) (rxn08721_c)
   L-Histidine [extracellular] → L-Histidine [cytosol]

22. Vitamin B6 Transport (Plasma Membrane) (rxn13097_c)
   Pyridoxol [extracellular] → Pyridoxol [cytosol]

23. L-Leucine Transport In Via Sodium Symport (rxn05240_c)
   L-Leucine [extracellular] + Na+ [extracellular] → L-Leucine [cytosol] + Na+ [cytosol]

24. L-cysteine transport via diffusion (extracellular to periplasm) (rxn08284_c)
   L-Cysteine [extracellular] → L-Cysteine [cytosol]

25. L-threonine transport via diffusion (extracellular to periplasm) (rxn09307_c)
   L-Threonine [extracellular] → L-Threonine [cytosol]

26. L-glutamine transport via diffusion (extracellular to periplasm) (rxn08625_c)
   L-Glutamine [extracellular] → L-Glutamine [cytosol]

27. aspartate-glutamate peroxisomal shuttle (rxn09865_c)
   L-Glutamate [extracellular] + L-Aspartate [extracellular] → L-Glutamate [cytosol] + L-Aspartate [cytosol]

28. glucose transport via diffusion (extracellular to periplasm) (rxn08617_c)
   D-Glucose [extracellular] → D-Glucose [cytosol]

29. L-serine transport via diffusion (extracellular to periplasm) (rxn09248_c)
   L-Serine [extracellular] → L-Serine [cytosol]

30. L-phenylalanine transport via diffusion (extracellular to periplasm) (rxn09118_c)
   L-Phenylalanine [extracellular] → L-Phenylalanine [cytosol]

31. Trans-Rxnbwi-115362.Ce.Maizeexp.Gly_Gly (rxn05218_c)
   Glycine [extracellular] → Glycine [cytosol]

32. Trans-Rxnbwi-115362.Ce.Maizeexp.Asn_Asn (rxn05220_c)
   L-Asparagine [extracellular] → L-Asparagine [cytosol]